A KEGG organism pathway
Organism: Staphylococcus epidermidis ATCC 12228 (Prokaryotes > Bacteria > Bacilli > Staphylococcus)
Projected from a reference pathway through KEGG orthologs, so not all of it need apply to this organism.

Interactions and regulation (reference wiring, genes placed by orthology):
- SE_1843 [moaD] binds SE_1849 [moeB].
- SE_1843 [moaD] activates SE_1844 [MOCS2B].
- SE_1305 [iscS]/SE_1392 [iscS] activates SE_1849 [moeB].
- SE_1305 [iscS]/SE_1392 [iscS] activates SE_1391 [thiI].
- SE_1391 [thiI] binds SE_2061 [thiF].
- SE_2059 [thiS] activates SE_2061 [thiF].

Genes:
- SE_1305: iron-sulfur cofactor synthesis protein-like protein [K04487; EC 2.8.1.7]
- SE_1392: iron-sulfur cofactor synthesis protein nifZ [K04487; EC 2.8.1.7]
- SE_1304: (5-methylaminomethyl-2-thiouridylate)-methyltransferase [K00566; EC 2.8.1.13]
- SE_1844: molybdopterin converting factor subunit 2 moa [K03635; EC 2.8.1.12]
- SE_1841: molybdenum cofactor biosynthesis protein A [K03639; EC 4.1.99.22]
- SE_1843: moaD protein [K03636]
- SE_1849: molybdopterin biosynthesis protein moeB [K21029; EC 2.7.7.80]
- SE_1847: molybdenum cofactor biosynthesis protein C [K03637; EC 4.6.1.17]
- SE_1848: molybdopterin precursor biosynthesis moaB [K03638; EC 2.7.7.75]
- SE_1391: putative thiamine biosynthesis protein [K03151; EC 2.8.1.4]
- SE_2059: conserved hypothetical protein [K03154]
- SE_2061: molybdopterin biosynthesis protein moeB [K03148; EC 2.7.7.73]

This pathway is Sulfur relay system - Staphylococcus epidermidis ATCC 12228.
KEGG pathway sep04122
Class: Genetic Information Processing > Folding, sorting and degradation
